De Novo Triacylglycerol Biosynthesis TG(a-21:0/i-14:0/15:0) (PW164454)

Organism: Bos taurus
Category: Metabolic
Propagated by homology from PW039353

Summary:
A triglyceride (TG, triacylglycerol, TAG, or triacylglyceride) is an ester derived from glycerol and three fatty acids. Triglycerides are the main constituents of body fat in humans and other animals, as well as vegetable fat. They are also present in the blood to enable the bidirectional transference of adipose fat and blood glucose from the liver, and are a major component of human skin oils. (Wikipedia) De novo biosynthesis of triglycerides is also known as the phosphatidic acid pathway, and it is mainly associated with the liver and adipose tissue. All membrane-localized enzymes are coloured dark green in the image. First, dihydroxyacetone phosphate (or glycerone phosphate) from glycolysis is used by the cytosolic enzyme glycerol-3-phosphate dehydrogenase [NAD(+)] to synthesize sn-glycerol 3-phosphate. Second, the mitochondrial outer membrane enzyme glycerol-3-phosphate acyltransferase esterifies an acyl-group to the sn-1 position of sn-glycerol 3-phosphate to form 1-acyl-sn-glycerol 3-phosphate (lysophosphatidic acid or LPA). The next three steps are localized to the endoplasmic reticulum membrane. The enzyme 1-acyl-sn-glycerol-3-phosphate acyltransferase converts LPA into phosphatidic acid (1,2-diacyl-sn-glycerol 3-phosphate) by esterifying an acyl-group to the sn-2 position of the glycerol backbone. Next, magnesium-dependent phosphatidate phosphatase catalyzes the conversion of phosphatidic acid into diacylglycerol. Last, the enzyme diacylglycerol O-acyltransferase synthesizes triacylglycerol from diacylglycerol and a fatty acyl-CoA.

Reactions among these elements:
1. Dihydroxyacetone phosphate + NADH => Glycerol 3-phosphate + NAD; catalyst: Glycerol-3-phosphate dehydrogenase [NAD(+)], cytoplasmic (GPD1)
2. Anteisoheneicosanoyl-CoA + Glycerol 3-phosphate => Coenzyme A + LysoPA(a-21:0/0:0); catalyst: Glycerol-3-phosphate acyltransferase (GNPAT)
3. LysoPA(a-21:0/0:0) + Isotetradecanoyl-CoA => Coenzyme A + PA(a-21:0/i-14:0); catalyst: 1-Acyl-sn-glycerol-3-phosphate acyltransferase (AGPAT1)
4. PA(a-21:0/i-14:0) + Water => DG(a-21:0/i-14:0/0:0) + Phosphate; catalyst: Phosphatidate phosphatase
5. DG(a-21:0/i-14:0/0:0) + Pentadecanoyl-CoA => TG(a-21:0/i-14:0/15:0) + Coenzyme A; catalyst: Diacylglycerol O-acyltransferase

Proteins:
Glycerol-3-phosphate dehydrogenase [NAD(+)], cytoplasmic (GPD1, Q5EA88)

Metabolites:
Anteisoheneicosanoyl-CoA; Coenzyme A; DG(a-21:0/i-14:0/0:0); Dihydroxyacetone phosphate; Glycerol 3-phosphate; Hydrogen Ion; Isotetradecanoyl-CoA; LysoPA(a-21:0/0:0); NAD; NADH; PA(a-21:0/i-14:0); Pentadecanoyl-CoA; Phosphate; TG(a-21:0/i-14:0/15:0); Water